The Consensus Genome-Scale Metabolic Model of Yeast (hongzhonglu/digital_cell_course): Butanoate metabolism
Organism: Saccharomyces cerevisiae S288C
4 reactions and 5 genes.

1. (R,R)-butanediol dehydrogenase, EC 1.1.1.4
   (R,R)-2,3-butanediol + NAD ⇌ (R)-acetoin + H+ + NADH  (cytoplasm)
   Genes: BDH1

2. acetaldehyde condensation, EC 4.1.1.-, 4.1.1.1, 4.1.1.43, 4.1.1.74
   2 acetaldehyde → (R)-acetoin  (cytoplasm)
   Genes: PDC6 or PDC1 or PDC5
   Evidence: PMID 12902239

3. Acetoacetate:CoA ligase (AMP-forming), EC 6.2.1.16
   ATP + coenzyme A + acetoacetate → acetoacetyl-CoA + AMP + diphosphate  (cytoplasm)
   Note: added after the Biolog update (PR #149); rhea:16117;acetoacetate_C Source

4. meso-2,3-butanediol dehydrogenase, EC 1.1.1.-
   NAD + meso-2,3-butanediol ⇌ H+ + NADH + acetoin  (cytoplasm)
   Genes: BDH2 or BDH1
   Note: New rxns from databases curation (PR #304)

Genes: BDH1, PDC6, PDC1, PDC5, BDH2